One subsystem of Bacteroides sp. 20_3 (Tharos-ux/miscoto_tp), a genome-scale metabolic model of Parabacteroides sp. 20_3: 3 reactions and 2 genes.

reaction | equation | compartment | EC | gene rule | PMID
guanine phosphoribosyltransferase | 5-Phospho-alpha-D-ribose 1-diphosphate + Guanine -> Diphosphate + GMP | cytosol | 2.4.2.8 | 0000000.0.peg.1844 | -
hypoxanthine phosphoribosyltransferase (Hypoxanthine) | Hypoxanthine + 5-Phospho-alpha-D-ribose 1-diphosphate -> Diphosphate + IMP | cytosol | 2.4.2.8 | 0000000.0.peg.1844 | -
uracil phosphoribosyltransferase | 5-Phospho-alpha-D-ribose 1-diphosphate + uracil -> Diphosphate + UMP | cytosol | 2.4.2.9 | 0000000.0.peg.2609 | -

Subsystem: Nucleotide salvage pathway